KBase model GCF_000018025.1: Glycerophospholipid metabolism
Organism: Shewanella sediminis HAW-EB3
105 reactions and 25 genes.
The model file names no subsystems; reactions are grouped by the subsystem or pathway that their identifiers have in BiGG, VMH, KEGG or MetaCyc, so a group may be only a fragment of its pathway.

1. Lysophospholipase L1 (2-acylglycerophosphoethanolamine, n-C16:1) (periplasm) (rxn08807_c0), EC 3.1.1.5
   H2O + 1-Acyl-sn-glycero-3-phosphoethanolamine hexadec-9-enoyl <=> H+ + Glycerophosphoethanolamine + hexadecenoate  (cytosol)
   Genes: SSED_RS19315 or SSED_RS00460

2. Lysophospholipase L2 (2-acylglycerophosphoethanolamine, n-C12:0) (rxn08838_c0), EC 3.1.1.5
   H2O + 2-Acyl-sn-glycero-3-phosphoethanolamine dodecanoyl <=> H+ + Glycerophosphoethanolamine + ddca  (cytosol)
   Genes: SSED_RS19315 or SSED_RS00460

3. Lysophospholipase L1 (2-acylglycerophosphoethanolamine, n-C18:1) (periplasm) (rxn08809_c0), EC 3.1.1.5
   H2O + L-2-Lysophosphatidylethanolamine <=> H+ + Glycerophosphoethanolamine + octadecenoate  (cytosol)
   Genes: SSED_RS19315 or SSED_RS00460

4. Lysophospholipase L2 (2-acylglycerophosphoethanolamine, n-C16:0) (rxn08841_c0), EC 3.1.1.5
   H2O + 2-Acyl-sn-glycero-3-phosphoethanolamine (n-C16:0) <=> H+ + Palmitate + Glycerophosphoethanolamine  (cytosol)
   Genes: SSED_RS19315 or SSED_RS00460

5. Lysophospholipase L1 (2-acylglycerophosphotidate, n-C16:0) (periplasm) (rxn08799_c0), EC 3.1.1.5
   H2O + 1-hexadecanoyl-sn-glycerol 3-phosphate <=> 2 H+ + Glycerol-3-phosphate + Palmitate  (cytosol)
   Genes: SSED_RS19315 or SSED_RS00460

6. Lysophospholipase L2 (2-acylglycerophosphotidate, n-C12:0) (rxn08817_c0), EC 3.1.1.5
   H2O + 2-dodecanoyl-sn-glycerol 3-phosphate <=> 2 H+ + Glycerol-3-phosphate + ddca  (cytosol)
   Genes: SSED_RS19315 or SSED_RS00460

7. Lysophospholipase L1 (2-acylglycerophosphotidate, n-C12:0) (periplasm) (rxn08796_c0), EC 3.1.1.5
   H2O + 1-dodecanoyl-sn-glycerol 3-phosphate <=> H+ + Glycerol-3-phosphate + ddca  (cytosol)
   Genes: SSED_RS19315 or SSED_RS00460

8. Lysophospholipase L2 (2-acylglycerophosphotidate, n-C18:1) (rxn08823_c0), EC 3.1.1.5
   H2O + 2-octadec-11-enoyl-sn-glycerol 3-phosphate <=> 2 H+ + Glycerol-3-phosphate + octadecenoate  (cytosol)
   Genes: SSED_RS19315 or SSED_RS00460

9. Lysophospholipase L1 (2-acylglycerophosphotidate, n-C18:1) (periplasm) (rxn08802_c0), EC 3.1.1.5
   H2O + 1-octadec-11-enoyl-sn-glycerol 3-phosphate <=> 2 H+ + Glycerol-3-phosphate + octadecenoate  (cytosol)
   Genes: SSED_RS19315 or SSED_RS00460

10. sn-Glycerol-3-phosphate:NADP+ 2-oxidoreductase (rxn00612_c0), EC 1.1.1.94
   NADP + Glycerol-3-phosphate <=> NADPH + H+ + Glycerone-phosphate  (cytosol)
   Genes: SSED_RS23315
   KEGG R00844

11. sn-Glycerol-3-phosphate:NAD+ 2-oxidoreductase (rxn00611_c0), EC 1.1.1.8, 1.1.1.94
   NAD + Glycerol-3-phosphate <=> NADH + H+ + Glycerone-phosphate  (cytosol)
   Genes: SSED_RS23315
   KEGG R00842

12. sn-Glycerol-3-phosphate:(acceptor) 2-oxidoreductase (rxn00616_c0), EC 1.1.5.3, 1.1.99.5
   FAD + H+ + Glycerol-3-phosphate <=> Glycerone-phosphate + FADH2  (cytosol)
   Genes: SSED_RS04315
   KEGG R00848

13. glycerol-3-phosphate acyltransferase (C18:0) (rxn08551_c0), EC 2.3.1.15
   H+ + Glycerol-3-phosphate + Octadecanoyl-ACP => ACP + 1-octadecanoyl-sn-glycerol 3-phosphate  (cytosol)
   Genes: SSED_RS01030 or (SSED_RS13785 and SSED_RS05540)

14. Lysophospholipase L1 (2-acylglycerophosphotidate, n-C18:0) (periplasm) (rxn08801_c0), EC 3.1.1.5
   H2O + 1-octadecanoyl-sn-glycerol 3-phosphate <=> H+ + Glycerol-3-phosphate + ocdca  (cytosol)
   Genes: SSED_RS19315 or SSED_RS00460

15. Phosphatidylglycerol synthase (n-C16:0) (rxn09111_c0), EC 2.7.8.5
   Glycerol-3-phosphate + CDP-1,2-dihexadecanoylglycerol <=> CMP + Phosphatidylglycerophosphate dihexadecanoyl  (cytosol)
   Genes: SSED_RS09035 and SSED_RS12855

16. phosphatidylglycerol phosphate phosphatase (n-C16:0) (rxn09104_c0), EC 3.1.3.27
   H2O + Phosphatidylglycerophosphate dihexadecanoyl => Phosphate + H+ + Phosphatidylglycerol dihexadecanoyl  (cytosol)
   Genes: SSED_RS06570 or (SSED_RS18000 and SSED_RS21670)

17. Phosphatidylglycerol synthase (n-C18:1) (rxn09114_c0), EC 2.7.8.5
   Glycerol-3-phosphate + CDP-1,2-dioctadec-11-enoylglycerol <=> CMP + Phosphatidylglycerophosphate dioctadec-11-enoyl  (cytosol)
   Genes: SSED_RS09035 and SSED_RS12855

18. phosphatidylglycerol phosphate phosphatase (n-C18:1) (rxn09107_c0), EC 3.1.3.27
   H2O + Phosphatidylglycerophosphate dioctadec-11-enoyl => Phosphate + H+ + Phosphatidylglycerol dioctadec-11-enoyl  (cytosol)
   Genes: SSED_RS06570 or (SSED_RS18000 and SSED_RS21670)

19. Lysophospholipase L2 (2-acylglycerophosphotidate, n-C18:0) (rxn08822_c0), EC 3.1.1.5
   H2O + 2-octadecanoyl-sn-glycerol 3-phosphate <=> 2 H+ + Glycerol-3-phosphate + ocdca  (cytosol)
   Genes: SSED_RS19315 or SSED_RS00460

20. Lysophospholipase L2 (2-acylglycerophosphotidate, n-C16:1) (rxn08821_c0), EC 3.1.1.5
   H2O + 2-hexadec-9-enoyl-sn-glycerol 3-phosphate <=> 2 H+ + Glycerol-3-phosphate + hexadecenoate  (cytosol)
   Genes: SSED_RS19315 or SSED_RS00460

21. glycerol-3-phosphate acyltransferase (C12:0) (rxn08546_c0), EC 2.3.1.15
   Glycerol-3-phosphate + Dodecanoyl-ACP => ACP + 1-dodecanoyl-sn-glycerol 3-phosphate  (cytosol)
   Genes: SSED_RS01030 or (SSED_RS13785 and SSED_RS05540)

22. 1-tetradecanoyl-sn-glycerol 3-phosphate O-acyltransferase (n-C12:0) (rxn08083_c0), EC 2.3.1.51
   H+ + Dodecanoyl-ACP + 1-dodecanoyl-sn-glycerol 3-phosphate => ACP + 1,2-didodecanoyl-sn-glycerol 3-phosphate  (cytosol)
   Genes: SSED_RS22675 and SSED_RS03210 and SSED_RS21770

23. CDP-diacylglycerol synthetase (n-C12:0) (rxn08306_c0), EC 2.7.7.41
   CTP + 1,2-didodecanoyl-sn-glycerol 3-phosphate <=> PPi + H+ + CDP-1,2-didodecanoylglycerol  (cytosol)
   Genes: SSED_RS16530

24. Phosphatidylserine syntase (n-C12:0) (rxn09205_c0), EC 2.7.8.8
   L-Serine + CDP-1,2-didodecanoylglycerol => CMP + 2 H+ + phosphatidylserine didodecanoyl  (cytosol)
   Genes: SSED_RS12005 and SSED_RS18305

25. Phosphatidylserine decarboxylase (n-C12:0) (rxn09197_c0), EC 4.1.1.65
   2 H+ + phosphatidylserine didodecanoyl <=> CO2 + phosphatidylethanolamine didodecanoyl  (cytosol)
   Genes: SSED_RS20795 and SSED_RS04050 and SSED_RS20810

26. Phosphatidylglycerol synthase (n-C12:0) (rxn09108_c0), EC 2.7.8.5
   Glycerol-3-phosphate + CDP-1,2-didodecanoylglycerol <=> CMP + Phosphatidylglycerophosphate didodecanoyl  (cytosol)
   Genes: SSED_RS09035 and SSED_RS12855

27. phosphatidylglycerol phosphate phosphatase (n-C14:0) (rxn09101_c0), EC 3.1.3.27
   H2O + Phosphatidylglycerophosphate didodecanoyl => Phosphate + H+ + Phosphatidylglycerol didodecanoyl  (cytosol)
   Genes: SSED_RS06570 or (SSED_RS18000 and SSED_RS21670)

28. diacylglycerol kinase (n-C12:0) (rxn08294_c0), EC 2.7.1.107
   ATP + 1,2-Diacyl-sn-glycerol didodecanoyl <=> ADP + 1,2-didodecanoyl-sn-glycerol 3-phosphate  (cytosol)
   Genes: SSED_RS13850

29. Phosphatidylglycerol synthase (n-C18:0) (rxn09113_c0), EC 2.7.8.5
   Glycerol-3-phosphate + CDP-1,2-dioctadecanoylglycerol <=> CMP + Phosphatidylglycerophosphate dioctadecanoyl  (cytosol)
   Genes: SSED_RS09035 and SSED_RS12855

30. phosphatidylglycerol phosphate phosphatase (n-C18:0) (rxn09106_c0), EC 3.1.3.27
   H2O + Phosphatidylglycerophosphate dioctadecanoyl => Phosphate + H+ + Phosphatidylglycerol dioctadecanoyl  (cytosol)
   Genes: SSED_RS06570 or (SSED_RS18000 and SSED_RS21670)

31. Lysophospholipase L2 (2-acylglycerophosphotidate, n-C16:0) (rxn08820_c0), EC 3.1.1.5
   H2O + 2-hexadecanoyl-sn-glycerol 3-phosphate <=> 2 H+ + Glycerol-3-phosphate + Palmitate  (cytosol)
   Genes: SSED_RS19315 or SSED_RS00460

32. glycerol-3-phosphate acyltransferase (C14:0) (rxn08547_c0), EC 2.3.1.15
   Glycerol-3-phosphate + Myristoyl-ACP => ACP + 1-tetradecanoyl-sn-glycerol 3-phosphate  (cytosol)
   Genes: SSED_RS01030 or (SSED_RS13785 and SSED_RS05540)

33. 1-tetradecanoyl-sn-glycerol 3-phosphate O-acyltransferase (n-C14:0) (rxn08084_c0), EC 2.3.1.51
   H+ + Myristoyl-ACP + 1-tetradecanoyl-sn-glycerol 3-phosphate => ACP + 1,2-ditetradecanoyl-sn-glycerol 3-phosphate  (cytosol)
   Genes: SSED_RS22675 and SSED_RS03210 and SSED_RS21770

34. CDP-diacylglycerol synthetase (n-C14:0) (rxn08307_c0), EC 2.7.7.41
   CTP + 1,2-ditetradecanoyl-sn-glycerol 3-phosphate <=> PPi + H+ + CDP-1,2-ditetradecanoylglycerol  (cytosol)
   Genes: SSED_RS16530

35. Phosphatidylserine syntase (n-C14:0) (rxn09206_c0), EC 2.7.8.8
   L-Serine + CDP-1,2-ditetradecanoylglycerol => CMP + 2 H+ + phosphatidylserine ditetradecanoyl  (cytosol)
   Genes: SSED_RS12005 and SSED_RS18305

36. Phosphatidylserine decarboxylase (n-C14:0) (rxn09198_c0), EC 4.1.1.65
   2 H+ + phosphatidylserine ditetradecanoyl <=> CO2 + phosphatidylethanolamine ditetradecanoyl  (cytosol)
   Genes: SSED_RS20795 and SSED_RS04050 and SSED_RS20810

37. Phosphatidylglycerol synthase (n-C14:0) (rxn09109_c0), EC 2.7.8.5
   Glycerol-3-phosphate + CDP-1,2-ditetradecanoylglycerol <=> CMP + Phosphatidylglycerophosphate ditetradecanoyl  (cytosol)
   Genes: SSED_RS09035 and SSED_RS12855

38. phosphatidylglycerol phosphate phosphatase (n-C14:0) (rxn09102_c0), EC 3.1.3.27
   H2O + Phosphatidylglycerophosphate ditetradecanoyl => Phosphate + H+ + Phosphatidylglycerol ditetradecanoyl  (cytosol)
   Genes: SSED_RS06570 or (SSED_RS18000 and SSED_RS21670)

39. diacylglycerol kinase (n-C14:0) (rxn08295_c0), EC 2.7.1.107
   ATP + 1,2-Diacyl-sn-glycerol ditetradecanoyl <=> ADP + 1,2-ditetradecanoyl-sn-glycerol 3-phosphate  (cytosol)
   Genes: SSED_RS13850

40. Lysophospholipase L1 (2-acylglycerophosphotidate, n-C14:0) (periplasm) (rxn08797_c0), EC 3.1.1.5
   H2O + 1-tetradecanoyl-sn-glycerol 3-phosphate <=> H+ + Glycerol-3-phosphate + Myristic acid  (cytosol)
   Genes: SSED_RS19315 or SSED_RS00460

41. glycerol-3-phosphate acyltransferase (C18:1) (rxn08552_c0), EC 2.3.1.15
   2 H+ + Glycerol-3-phosphate + Octadecenoyl-ACP => ACP + 1-octadec-11-enoyl-sn-glycerol 3-phosphate  (cytosol)
   Genes: SSED_RS01030 or (SSED_RS13785 and SSED_RS05540)

42. 1-octadec-7-enoyl-sn-glycerol 3-phosphate O-acyltransferase (n-C18:1) (rxn08089_c0), EC 2.3.1.51
   H+ + Octadecenoyl-ACP + 1-octadec-11-enoyl-sn-glycerol 3-phosphate => ACP + 1,2-dioctadec-11-enoyl-sn-glycerol 3-phosphate  (cytosol)
   Genes: SSED_RS22675 and SSED_RS03210 and SSED_RS21770

43. diacylglycerol kinase (n-C18:1) (rxn08300_c0), EC 2.7.1.107
   ATP + 1,2-Diacyl-sn-glycerol dioctadec-11-enoyl <=> ADP + 1,2-dioctadec-11-enoyl-sn-glycerol 3-phosphate  (cytosol)
   Genes: SSED_RS13850

44. CDP-diacylglycerol synthetase (n-C18:1) (rxn08312_c0), EC 2.7.7.41
   CTP + 1,2-dioctadec-11-enoyl-sn-glycerol 3-phosphate <=> PPi + H+ + CDP-1,2-dioctadec-11-enoylglycerol  (cytosol)
   Genes: SSED_RS16530

45. Phosphatidylserine syntase (n-C18:1) (rxn09211_c0), EC 2.7.8.8
   L-Serine + CDP-1,2-dioctadec-11-enoylglycerol => CMP + 2 H+ + phosphatidylserine dioctadec-11-enoyl  (cytosol)
   Genes: SSED_RS12005 and SSED_RS18305

46. Phosphatidylserine decarboxylase (n-C18:1) (rxn09203_c0), EC 4.1.1.65
   2 H+ + phosphatidylserine dioctadec-11-enoyl <=> CO2 + phosphatidylethanolamine dioctadec-11-enoyl  (cytosol)
   Genes: SSED_RS20795 and SSED_RS04050 and SSED_RS20810

47. Phosphatidylglycerol synthase (n-C14:1) (rxn09110_c0), EC 2.7.8.5
   Glycerol-3-phosphate + CDP-1,2-ditetradec-7-enoylglycerol <=> CMP + Phosphatidylglycerophosphate ditetradec-7-enoyl  (cytosol)
   Genes: SSED_RS09035 and SSED_RS12855

48. phosphatidylglycerol phosphate phosphatase (n-C14:1) (rxn09103_c0), EC 3.1.3.27
   H2O + Phosphatidylglycerophosphate ditetradec-7-enoyl => Phosphate + H+ + Phosphatidylglycerol ditetradec-7-enoyl  (cytosol)
   Genes: SSED_RS06570 or (SSED_RS18000 and SSED_RS21670)

49. CTP:sn-glycerol-3-phosphate cytidylyltransferase (rxn00621_c0), EC 2.7.7.39
   CTP + Glycerol-3-phosphate <=> PPi + CDPglycerol  (cytosol)
   Genes: SSED_RS00595 and SSED_RS15510
   KEGG R00856

50. Lysophospholipase L2 (2-acylglycerophosphotidate, n-C14:0) (rxn08818_c0), EC 3.1.1.5
   H2O + 2-tetradecanoyl-sn-glycerol 3-phosphate <=> 2 H+ + Glycerol-3-phosphate + Myristic acid  (cytosol)
   Genes: SSED_RS19315 or SSED_RS00460

51. glycerol-3-phosphate acyltransferase (C14:1) (rxn08548_c0), EC 2.3.1.15
   2 H+ + Glycerol-3-phosphate + Tetradecenoyl-ACP => ACP + 1-tetradec-7-enoyl-sn-glycerol 3-phosphate  (cytosol)
   Genes: SSED_RS01030 or (SSED_RS13785 and SSED_RS05540)

52. Lysophospholipase L1 (2-acylglycerophosphotidate, n-C14:1) (periplasm) (rxn08798_c0), EC 3.1.1.5
   H2O + 1-tetradec-7-enoyl-sn-glycerol 3-phosphate => 2 H+ + Glycerol-3-phosphate + tetradecenoate  (cytosol)
   Genes: SSED_RS19315 or SSED_RS00460

53. glycerol-3-phosphate acyltransferase (C16:1) (rxn08550_c0), EC 2.3.1.15
   2 H+ + Glycerol-3-phosphate + Hexadecenoyl-ACP => ACP + 1-hexadec-9-enoyl-sn-glycerol 3-phosphate  (cytosol)
   Genes: SSED_RS01030 or (SSED_RS13785 and SSED_RS05540)

54. 1-hexadec-7-enoyl-sn-glycerol 3-phosphate O-acyltransferase (n-C16:1) (rxn08087_c0), EC 2.3.1.51
   H+ + Hexadecenoyl-ACP + 1-hexadec-9-enoyl-sn-glycerol 3-phosphate => ACP + 1,2-dihexadec-9-enoyl-sn-glycerol 3-phosphate  (cytosol)
   Genes: SSED_RS22675 and SSED_RS03210 and SSED_RS21770

55. CDP-diacylglycerol synthetase (n-C16:1) (rxn08310_c0), EC 2.7.7.41
   CTP + 1,2-dihexadec-9-enoyl-sn-glycerol 3-phosphate <=> PPi + H+ + CDP-1,2-dihexadec-9-enoylglycerol  (cytosol)
   Genes: SSED_RS16530

56. Phosphatidylserine syntase (n-C16:1) (rxn09209_c0), EC 2.7.8.8
   L-Serine + CDP-1,2-dihexadec-9-enoylglycerol => CMP + 2 H+ + phosphatidylserine dihexadec-9-enoyl  (cytosol)
   Genes: SSED_RS12005 and SSED_RS18305

57. Phosphatidylserine decarboxylase (n-C16:1) (rxn09201_c0), EC 4.1.1.65
   2 H+ + phosphatidylserine dihexadec-9-enoyl <=> CO2 + phosphatidylethanolamine dihexadec-9enoyl  (cytosol)
   Genes: SSED_RS20795 and SSED_RS04050 and SSED_RS20810

58. Phosphatidylglycerol synthase (n-C16:1) (rxn09112_c0), EC 2.7.8.5
   Glycerol-3-phosphate + CDP-1,2-dihexadec-9-enoylglycerol <=> CMP + Phosphatidylglycerophosphate dihexadec-9-enoyl  (cytosol)
   Genes: SSED_RS09035 and SSED_RS12855

59. phosphatidylglycerol phosphate phosphatase (n-C16:1) (rxn09105_c0), EC 3.1.3.27
   H2O + Phosphatidylglycerophosphate dihexadec-9-enoyl => Phosphate + H+ + Phosphatidylglycerol dihexadec-9-enoyl  (cytosol)
   Genes: SSED_RS06570 or (SSED_RS18000 and SSED_RS21670)

60. diacylglycerol kinase (n-C16:1) (rxn08298_c0), EC 2.7.1.107
   ATP + 1,2-Diacyl-sn-glycerol dihexadec-9-enoyl <=> ADP + 1,2-dihexadec-9-enoyl-sn-glycerol 3-phosphate  (cytosol)
   Genes: SSED_RS13850

61. Lysophospholipase L1 (2-acylglycerophosphotidate, n-C16:1) (periplasm) (rxn08800_c0), EC 3.1.1.5
   H2O + 1-hexadec-9-enoyl-sn-glycerol 3-phosphate <=> 2 H+ + Glycerol-3-phosphate + hexadecenoate  (cytosol)
   Genes: SSED_RS19315 or SSED_RS00460

62. glycerol-3-phosphate acyltransferase (C16:0) (rxn08549_c0), EC 2.3.1.15
   2 H+ + Glycerol-3-phosphate + Palmitoyl-ACP => ACP + 1-hexadecanoyl-sn-glycerol 3-phosphate  (cytosol)
   Genes: SSED_RS01030 or (SSED_RS13785 and SSED_RS05540)

63. 1-hexadecanoyl-sn-glycerol 3-phosphate O-acyltransferase (n-C16:0) (rxn08086_c0), EC 2.3.1.51
   H+ + Palmitoyl-ACP + 1-hexadecanoyl-sn-glycerol 3-phosphate => ACP + 1,2-dihexadecanoyl-sn-glycerol 3-phosphate  (cytosol)
   Genes: SSED_RS22675 and SSED_RS03210 and SSED_RS21770

64. diacylglycerol kinase (n-C16:0) (rxn08297_c0), EC 2.7.1.107
   ATP + 1,2-Diacyl-sn-glycerol dihexadecanoyl <=> ADP + 1,2-dihexadecanoyl-sn-glycerol 3-phosphate  (cytosol)
   Genes: SSED_RS13850

65. CDP-diacylglycerol synthetase (n-C16:0) (rxn08309_c0), EC 2.7.7.41
   CTP + 1,2-dihexadecanoyl-sn-glycerol 3-phosphate <=> PPi + H+ + CDP-1,2-dihexadecanoylglycerol  (cytosol)
   Genes: SSED_RS16530

66. Phosphatidylserine syntase (n-C16:0) (rxn09208_c0), EC 2.7.8.8
   L-Serine + CDP-1,2-dihexadecanoylglycerol => CMP + 2 H+ + phosphatidylserine dihexadecanoyl  (cytosol)
   Genes: SSED_RS12005 and SSED_RS18305

67. Phosphatidylserine decarboxylase (n-C16:0) (rxn09200_c0), EC 4.1.1.65
   2 H+ + phosphatidylserine dihexadecanoyl <=> CO2 + phosphatidylethanolamine dihexadecanoyl  (cytosol)
   Genes: SSED_RS20795 and SSED_RS04050 and SSED_RS20810

68. Lysophospholipase L1 (2-acylglycerophosphoglycerol, n-C16:1) (periplasm) (rxn08814_c0), EC 3.1.1.5
   H2O + 1-Acyl-sn-glycero-3-phosphoglycerol hexadec-9-enoyl <=> H+ + Glycerophosphoglycerol + hexadecenoate  (cytosol)
   Genes: SSED_RS19315 or SSED_RS00460

69. Glycerophosphodiester phosphodiesterase (Glycerophosphoglycerol) (rxn08669_c0), EC 3.1.4.46
   H2O + Glycerophosphoglycerol => H+ + Glycerol-3-phosphate + Glycerol  (cytosol)
   Genes: SSED_RS04035

70. Lysophospholipase L2 (2-acylglycerophosphoglycerol, n-C12:0) (rxn08845_c0), EC 3.1.1.5
   H2O + 2-Acyl-sn-glycero-3-phosphoglycerol dodecanoyl <=> H+ + ddca + Glycerophosphoglycerol  (cytosol)
   Genes: SSED_RS19315 or SSED_RS00460

71. Lysophospholipase L1 (2-acylglycerophosphoethanolamine, n-C12:0) (periplasm) (rxn08803_c0), EC 3.1.1.5
   H2O + 1-Acyl-sn-glycero-3-phosphoethanolamine dodecanoyl <=> H+ + Glycerophosphoethanolamine + ddca  (cytosol)
   Genes: SSED_RS19315 or SSED_RS00460

72. Lysophospholipase L2 (2-acylglycerophosphoethanolamine, n-C18:1) (rxn08844_c0), EC 3.1.1.5
   H2O + 2-Acyl-sn-glycero-3-phosphoethanolamine octadec-11-enoyl <=> H+ + Glycerophosphoethanolamine + octadecenoate  (cytosol)
   Genes: SSED_RS19315 or SSED_RS00460

73. Lysophospholipase L2 (2-acylglycerophosphoethanolamine, n-C14:0) (rxn08839_c0), EC 3.1.1.5
   H2O + 2-Acyl-sn-glycero-3-phosphoethanolamine tetradecanoyl <=> H+ + Glycerophosphoethanolamine + Myristic acid  (cytosol)
   Genes: SSED_RS19315 or SSED_RS00460

74. Lysophospholipase L2 (2-acylglycerophosphoethanolamine, n-C18:0) (rxn08843_c0), EC 3.1.1.5
   H2O + 2-Acyl-sn-glycero-3-phosphoethanolamine (n-C18:0) <=> H+ + Glycerophosphoethanolamine + ocdca  (cytosol)
   Genes: SSED_RS19315 or SSED_RS00460

75. Lysophospholipase L1 (2-acylglycerophosphoethanolamine, n-C14:0) (periplasm) (rxn08804_c0), EC 3.1.1.5
   H2O + 1-Acyl-sn-glycero-3-phosphoethanolamine tetradecanoyl <=> H+ + Glycerophosphoethanolamine + Myristic acid  (cytosol)
   Genes: SSED_RS19315 or SSED_RS00460

76. sn-Glycero-3-phosphoethanolamine glycerophosphohydrolase (rxn01073_c0), EC 3.1.4.2, 3.1.4.46
   H2O + Glycerophosphoethanolamine => H+ + Glycerol-3-phosphate + Aminoethanol  (cytosol)
   Genes: SSED_RS04035
   KEGG R01470

77. Lysophospholipase L1 (2-acylglycerophosphoethanolamine, n-C16:0) (periplasm) (rxn08806_c0), EC 3.1.1.5
   H2O + 1-Acyl-sn-glycero-3-phosphoethanolamine hexadecanoyl <=> H+ + Palmitate + Glycerophosphoethanolamine  (cytosol)
   Genes: SSED_RS19315 or SSED_RS00460

78. Lysophospholipase L1 (2-acylglycerophosphoglycerol, n-C16:0) (periplasm) (rxn08813_c0), EC 3.1.1.5
   H2O + 1-Acyl-sn-glycero-3-phosphoglycerol hexadecanoyl <=> H+ + Palmitate + Glycerophosphoglycerol  (cytosol)
   Genes: SSED_RS19315 or SSED_RS00460

79. Lysophospholipase L2 (2-acylglycerophosphoglycerol, n-C16:0) (rxn08848_c0), EC 3.1.1.5
   H2O + 2-Acyl-sn-glycero-3-phosphoglycerol hexadecanoyl <=> H+ + Palmitate + Glycerophosphoglycerol  (cytosol)
   Genes: SSED_RS19315 or SSED_RS00460

80. Lysophospholipase L1 (2-acylglycerophosphoglycerol, n-C18:0) (periplasm) (rxn08815_c0), EC 3.1.1.5
   H2O + 1-Acyl-sn-glycero-3-phosphoglycerol octadecanoyl <=> H+ + ocdca + Glycerophosphoglycerol  (cytosol)
   Genes: SSED_RS19315 or SSED_RS00460

81. Lysophospholipase L2 (2-acylglycerophosphoglycerol, n-C18:0) (rxn08850_c0), EC 3.1.1.5
   H2O + 2-Acyl-sn-glycero-3-phosphoglycerol octadecanoyl <=> H+ + ocdca + Glycerophosphoglycerol  (cytosol)
   Genes: SSED_RS19315 or SSED_RS00460

82. Lysophospholipase L1 (2-acylglycerophosphoglycerol, n-C14:1) (periplasm) (rxn08812_c0), EC 3.1.1.5
   H2O + 1-Acyl-sn-glycero-3-phosphoglycerol tetradec-7-enoyl <=> H+ + Glycerophosphoglycerol + tetradecenoate  (cytosol)
   Genes: SSED_RS19315 or SSED_RS00460

83. Lysophospholipase L2 (2-acylglycerophosphoglycerol, n-C14:0) (rxn08846_c0), EC 3.1.1.5
   H2O + 2-Acyl-sn-glycero-3-phosphoglycerol tetradecanoyl <=> H+ + Glycerophosphoglycerol + Myristic acid  (cytosol)
   Genes: SSED_RS19315 or SSED_RS00460

84. Lysophospholipase L2 (2-acylglycerophosphoglycerol, n-C18:1) (rxn08851_c0), EC 3.1.1.5
   H2O + 2-Acyl-sn-glycero-3-phosphoglycerol octadec-11-enoyl <=> H+ + Glycerophosphoglycerol + octadecenoate  (cytosol)
   Genes: SSED_RS19315 or SSED_RS00460

85. Lysophospholipase L1 (2-acylglycerophosphoglycerol, n-C12:0) (periplasm) (rxn08810_c0), EC 3.1.1.5
   H2O + 1-Acyl-sn-glycero-3-phosphoglycerol dodecanoyl <=> H+ + ddca + Glycerophosphoglycerol  (cytosol)
   Genes: SSED_RS19315 or SSED_RS00460

86. Lysophospholipase L1 (2-acylglycerophosphoglycerol, n-C14:0) (periplasm) (rxn08811_c0), EC 3.1.1.5
   H2O + 1-Acyl-sn-glycero-3-phosphoglycerol tetradecanoyl <=> H+ + Glycerophosphoglycerol + Myristic acid  (cytosol)
   Genes: SSED_RS19315 or SSED_RS00460

87. Lysophospholipase L1 (2-acylglycerophosphoglycerol, n-C18:1) (periplasm) (rxn08816_c0), EC 3.1.1.5
   H2O + 1-Acyl-sn-glycero-3-phosphoglycerol octadec-11-enoyl <=> H+ + Glycerophosphoglycerol + octadecenoate  (cytosol)
   Genes: SSED_RS19315 or SSED_RS00460

88. Lysophospholipase L2 (2-acylglycerophosphoglycerol, n-C16:1) (rxn08849_c0), EC 3.1.1.5
   H2O + 2-Acyl-sn-glycero-3-phosphoglycerol hexadec-9-enoyl <=> H+ + Glycerophosphoglycerol + hexadecenoate  (cytosol)
   Genes: SSED_RS19315 or SSED_RS00460

89. Lysophospholipase L2 (2-acylglycerophosphoethanolamine, n-C16:1) (rxn08842_c0), EC 3.1.1.5
   H2O + 2-Acyl-sn-glycero-3-phosphoethanolamine hexadec-9-enoyl <=> H+ + Glycerophosphoethanolamine + hexadecenoate  (cytosol)
   Genes: SSED_RS19315 or SSED_RS00460

90. Lysophospholipase L1 (2-acylglycerophosphoethanolamine, n-C14:1) (periplasm) (rxn08805_c0), EC 3.1.1.5
   H2O + 1-Acyl-sn-glycero-3-phosphoethanolamine tetradec-7-enoyl <=> H+ + Glycerophosphoethanolamine + tetradecenoate  (cytosol)
   Genes: SSED_RS19315 or SSED_RS00460

91. 1-tetradec-7-enoyl-sn-glycerol 3-phosphate O-acyltransferase (n-C14:1) (rxn08085_c0), EC 2.3.1.51
   H+ + Tetradecenoyl-ACP + 1-tetradec-7-enoyl-sn-glycerol 3-phosphate => ACP + 1,2-ditetradec-7-enoyl-sn-glycerol 3-phosphate  (cytosol)
   Genes: SSED_RS22675 and SSED_RS03210 and SSED_RS21770

92. diacylglycerol kinase (n-C14:1) (rxn08296_c0), EC 2.7.1.107
   ATP + 1,2-Diacyl-sn-glycerol ditetradec-7-enoyl <=> ADP + 1,2-ditetradec-7-enoyl-sn-glycerol 3-phosphate  (cytosol)
   Genes: SSED_RS13850

93. CDP-diacylglycerol synthetase (n-C14:1) (rxn08308_c0), EC 2.7.7.41
   CTP + 1,2-ditetradec-7-enoyl-sn-glycerol 3-phosphate <=> PPi + H+ + CDP-1,2-ditetradec-7-enoylglycerol  (cytosol)
   Genes: SSED_RS16530

94. Phosphatidylserine syntase (n-C14:1) (rxn09207_c0), EC 2.7.8.8
   L-Serine + CDP-1,2-ditetradec-7-enoylglycerol => CMP + 2 H+ + phosphatidylserine ditetradec-7-enoyl  (cytosol)
   Genes: SSED_RS12005 and SSED_RS18305

95. Phosphatidylserine decarboxylase (n-C14:1) (rxn09199_c0), EC 4.1.1.65
   2 H+ + phosphatidylserine ditetradec-7-enoyl <=> CO2 + phosphatidylethanolamine ditetradec-7-enoyl  (cytosol)
   Genes: SSED_RS20795 and SSED_RS04050 and SSED_RS20810

96. 1-octadecanoyl-sn-glycerol 3-phosphate O-acyltransferase (n-C18:0) (rxn08088_c0), EC 2.3.1.51
   2 H+ + Octadecanoyl-ACP + 1-octadecanoyl-sn-glycerol 3-phosphate => ACP + 1,2-dioctadecanoyl-sn-glycerol 3-phosphate  (cytosol)
   Genes: SSED_RS22675 and SSED_RS03210 and SSED_RS21770

97. CDP-diacylglycerol synthetase (n-C18:0) (rxn08311_c0), EC 2.7.7.41
   CTP + 1,2-dioctadecanoyl-sn-glycerol 3-phosphate <=> PPi + H+ + CDP-1,2-dioctadecanoylglycerol  (cytosol)
   Genes: SSED_RS16530

98. Phosphatidylserine syntase (n-C18:0) (rxn09210_c0), EC 2.7.8.8
   L-Serine + CDP-1,2-dioctadecanoylglycerol => CMP + 2 H+ + phosphatidylserine dioctadecanoyl  (cytosol)
   Genes: SSED_RS12005 and SSED_RS18305

99. Phosphatidylserine decarboxylase (n-C18:0) (rxn09202_c0), EC 4.1.1.65
   2 H+ + phosphatidylserine dioctadecanoyl <=> CO2 + phosphatidylethanolamine dioctadecanoyl  (cytosol)
   Genes: SSED_RS20795 and SSED_RS04050 and SSED_RS20810

100. diacylglycerol kinase (n-C18:0) (rxn08299_c0), EC 2.7.1.107
   ATP + 1,2-Diacyl-sn-glycerol dioctadecanoyl <=> ADP + 1,2-dioctadecanoyl-sn-glycerol 3-phosphate  (cytosol)
   Genes: SSED_RS13850

101. sn-Glycero-3-phosphocholine glycerophosphohydrolase (rxn00758_c0), EC 3.1.4.2, 3.1.4.46
   H2O + Glycerophosphocholine => H+ + Glycerol-3-phosphate + Choline  (cytosol)
   Genes: SSED_RS04035
   KEGG R01030

102. Lysophospholipase L2 (2-acylglycerophosphoglycerol, n-C14:1) (rxn08847_c0), EC 3.1.1.5
   H2O + 2-Acyl-sn-glycero-3-phosphoglycerol tetradec-7-enoyl => H+ + Glycerophosphoglycerol + tetradecenoate  (cytosol)
   Genes: SSED_RS19315 or SSED_RS00460

103. Lysophospholipase L2 (2-acylglycerophosphoethanolamine, n-C14:1) (rxn08840_c0), EC 3.1.1.5
   H2O + 2-Acyl-sn-glycero-3-phosphoethanolamine tetradec-7-enoyl => H+ + Glycerophosphoethanolamine + tetradecenoate  (cytosol)
   Genes: SSED_RS19315 or SSED_RS00460

104. Lysophospholipase L1 (2-acylglycerophosphoethanolamine, n-C18:0) (periplasm) (rxn08808_c0), EC 3.1.1.5
   H2O + H+ + L-2-Lysophosphatidylethanolamine => Glycerophosphoethanolamine + ocdca  (cytosol)
   Genes: SSED_RS19315 or SSED_RS00460

105. Lysophospholipase L2 (2-acylglycerophosphotidate, n-C14:1) (rxn08819_c0), EC 3.1.1.5
   H2O + 2-tetradec-7-enoyl-sn-glycerol 3-phosphate => 2 H+ + Glycerol-3-phosphate + tetradecenoate  (cytosol)
   Genes: SSED_RS19315 or SSED_RS00460